Glycerophospholipid metabolism in Enterococcus faecalis Merz151
Subsystem of AGORA2 Enterococcus faecalis Merz151, a genome-scale metabolic model of Enterococcus faecalis Merz151, version 2.01. It holds 156 reactions and 22 genes.

- 14-methyl-hexa-decanoyl-ACP + CoA <=> acyl carrier protein + fa12coa,Anteiso-C17:0 CoA Anteisoheptadecanoyl-CoA in the cytosol. 14-methyl-hexa-decanoyl-ACP[acyl-carrier-protein] transferase (EC 2.3.1.180), encoded by WOE_RS16850.
- 2-methylbutanoyl-CoA(4-) + acyl carrier protein <=> 2-methylbutanoyl-ACP,2-methylbutyryl-ACP + CoA in the cytosol. 2-methylbutanoyl-CoA[acyl-carrier-protein] transferase (EC 2.3.1.180), encoded by WOE_RS16850.
- 12-methyl-tetra-decanoyl-ACP + CoA <=> acyl carrier protein + fa4coa,Anteiso-C15:0 CoA Anteisopentadecanoyl-CoA in the cytosol. 12-methyl-tetra-decanoyl-ACP[acyl-carrier-protein] transferase (EC 2.3.1.180), encoded by WOE_RS16850.
- acyl carrier protein + isobutyryl-CoA(4-) <=> 2-methylpropionyl-ACP,isobutyryl-ACP + CoA in the cytosol. 2-methylpropionyl-CoA[acyl-carrier-protein] transferase (EC 2.3.1.180), encoded by WOE_RS16850.
- 14-methyl-pentadecanoyl-ACP + CoA <=> acyl carrier protein + fa6coa,Iso-C16:0 CoA Isohexadecanoyl-CoA in the cytosol. 14-methyl-pentadecanoyl-ACP[acyl-carrier-protein] transferase (EC 2.3.1.180), encoded by WOE_RS16850.
- 15-methyl-hexa-decanoyl-ACP + CoA <=> acyl carrier protein + fa11coa, Iso-C17:0 CoA Isoheptadecanoyl-CoA in the cytosol. 15-methyl-hexa-decanoyl-ACP[acyl-carrier-protein] transferase (EC 2.3.1.180), encoded by WOE_RS16850.
- 13-methyl-tetra-decanoyl-ACP + CoA <=> acyl carrier protein + fa3coa,Iso-C15:0 CoA Isopentadecanoyl-CoA in the cytosol. 13-methyl-tetra-decanoyl-ACP[acyl-carrier-protein] transferase (EC 2.3.1.180), encoded by WOE_RS16850.
- 12-methyl-tridecanoyl-ACP + CoA <=> acyl carrier protein + fa1coa,Iso-C14:0 CoA Isotetradecanoyl-CoA in the cytosol. 12-methyl-tridecanoyl-ACP[acyl-carrier-protein] transferase (EC 2.3.1.180), encoded by WOE_RS16850.
- acyl carrier protein + Isovaleryl-CoA <=> 3-methylbutanoyl-ACP,isovaleryl-ACP + CoA in the cytosol. 3-methylbutanoyl-CoA[acyl-carrier-protein] transferase (EC 2.3.1.180), encoded by WOE_RS16850.
- CoA + Palmitoyl-ACP (n-C16:0ACP) <=> acyl carrier protein + Palmitoyl-CoA (n-C16:0CoA) in the cytosol. hexadecanoyl-ACP[acyl-carrier-protein] transferase (EC 2.3.1.180), encoded by WOE_RS16850.
- CoA + Octadecanoyl-ACP (n-C18:0ACP) <=> acyl carrier protein + Stearoyl-CoA (n-C18:0CoA) in the cytosol. stearyl-ACP[acyl-carrier-protein] transferase (EC 2.3.1.180), encoded by WOE_RS16850.
- CoA + Myristoyl-ACP (n-C14:0ACP) <=> acyl carrier protein + Tetradecanoyl-CoA (n-C14:0CoA) in the cytosol. tetradecanoyl-ACP[acyl-carrier-protein] transferase (EC 2.3.1.180), encoded by WOE_RS16850.
- 1-tetradecanoyl-sn-glycerol 3-phosphate + Tetradecanoyl-CoA (n-C14:0CoA) => CoA + 1,2-ditetradecanoyl-sn-glycerol 3-phosphate in the cytosol. myristoyl-1-acylglycerol-3-phosphate O-acyltransferase (EC 2.3.1.51), encoded by WOE_RS16220.
- CTP + H+ + 1,2-ditetradecanoyl-sn-glycerol 3-phosphate => CDP-1,2-ditetradecanoylglycerol + Diphosphate in the cytosol. CDP-diacylglycerol synthetase (n-C14:0) (EC 2.7.7.41), encoded by WOE_RS15190.
- CDP-1,2-ditetradecanoylglycerol + Glycerol 3-phosphate => CMP + H+ + Phosphatidylglycerophosphate (ditetradecanoyl, n-C14:0) in the cytosol. Phosphatidylglycerol synthase (n-C14:0) (EC 2.7.8.5), encoded by WOE_RS18050.
- 1-octadecanoyl-sn-glycerol 3-phosphate + Stearoyl-CoA (n-C18:0CoA) => CoA + 1,2-dioctadecanoyl-sn-glycerol 3-phosphate in the cytosol. stearoyl-1-acylglycerol-3-phosphate O-acyltransferase (EC 2.3.1.51), encoded by WOE_RS16220.
- CTP + H+ + 1,2-dioctadecanoyl-sn-glycerol 3-phosphate => CDP-1,2-dioctadecanoylglycerol + Diphosphate in the cytosol. CDP-diacylglycerol synthetase (n-C18:0) (EC 2.7.7.41), encoded by WOE_RS15190.
- CDP-1,2-dioctadecanoylglycerol + Glycerol 3-phosphate => CMP + H+ + Phosphatidylglycerophosphate (dioctadecanoyl, n-C18:0) in the cytosol. Phosphatidylglycerol synthase (n-C18:0) (EC 2.7.8.5), encoded by WOE_RS18050.
- H2O + Phosphatidylglycerophosphate (dioctadecanoyl, n-C18:0) => Phosphatidylglycerol (dioctadecanoyl, n-C18:0) + phosphate in the cytosol. phosphatidylglycerol phosphate phosphatase (n-C18:0) (EC 3.1.3.27), no gene assigned.
- 2 Phosphatidylglycerol (dioctadecanoyl, n-C18:0) <=> cardiolipin (tetraoctadecanoyl, n-C18:0) + Glycerol in the cytosol. stearoyl-cardiolipin synthase (EC 2.7.8.-), encoded by WOE_RS11740 or WOE_RS07150.
- 2 Phosphatidylglycerol (ditetradecanoyl, n-C14:0) <=> cardiolipin (tetratetradecanoyl, n-C14:0) + Glycerol in the cytosol. myristoyl-cardiolipin synthase (EC 2.7.8.-), encoded by WOE_RS07150 or WOE_RS11740.
- 2 Phosphatidylglycerol (dihexadecanoyl, n-C16:0) <=> cardiolipin (tetrahexadecanoyl, n-C16:0) + Glycerol in the cytosol. palmitoyl-cardiolipin synthase (EC 2.7.8.-), encoded by WOE_RS07150 or WOE_RS11740.
- 2 Phosphatidylglycerol (12-methyl-tetradecanoyl, anteiso-C15) <=> cardiolipin (12-methyl-tetradecanoyl, anteiso-C15) + Glycerol in the cytosol. anteisopentadecanoyl-cardiolipin synthase (EC 2.7.8.-), encoded by WOE_RS07150 or WOE_RS11740.
- 2 Phosphatidylglycerol (14-methyl-hexadecanoyl, anteiso-C17) <=> cardiolipin (14-methyl-hexadecanoyl, anteiso-C17) + Glycerol in the cytosol. anteisoheptadecanoyl-cardiolipin synthase (EC 2.7.8.-), encoded by WOE_RS11740 or WOE_RS07150.
- 2 Phosphatidylglycerol (12-methyltridecanoyl, iso-C14) <=> cardiolipin (12-methyl-tridecanoyl, iso-C14) + Glycerol in the cytosol. isotetradecanoyl-cardiolipin synthase (EC 2.7.8.-), encoded by WOE_RS11740 or WOE_RS07150.
- 2 Phosphatidylglycerol (13-methyltetradecanoyl, iso-C15) <=> cardiolipin (13-methyl-tetradecanoyl, iso-C15) + Glycerol in the cytosol. isopentadecanoyl-cardiolipin synthase (EC 2.7.8.-), encoded by WOE_RS11740 or WOE_RS07150.
- 2 Phosphatidylglycerol (14-methylpentadecanoyl, iso-C16) <=> cardiolipin (14-methyl-pentadecanoyl, iso-C16) + Glycerol in the cytosol. isohexadecanoyl-cardiolipin synthase (EC 2.7.8.-), encoded by WOE_RS11740 or WOE_RS07150.
- 2 Phosphatidylglycerol (15-methyl-hexadecanoyl, iso-C17) <=> cardiolipin (15-methyl-hexadecanoyl, iso-C17) + Glycerol in the cytosol. isoheptadecanoyl-cardiolipin synthase (EC 2.7.8.-), encoded by WOE_RS11740 or WOE_RS07150.
- Glycerol + NAD+ => glycerone + H+ + NADH in the cytosol. Glycerol dehydrogenase (EC 1.1.1.6), encoded by WOE_RS10890 or WOE_RS08475 or WOE_RS18025.
- ATP + Glycerol => ADP + Glycerol 3-phosphate + H+ in the cytosol. Glycerol Kinase (EC 2.7.1.30), encoded by WOE_RS13150.
- Dodecanoyl-ACP (n-C12:0ACP) + Glycerol 3-phosphate => 1-acyl-sn-glycerol 3-phosphate(2-) + acyl carrier protein in the cytosol. glycerol-3-phosphate acyltransferase (C12:0) (EC 2.3.1.15), encoded by WOE_RS17870 and WOE_RS11895.
- 1-acyl-sn-glycerol 3-phosphate(2-) + Dodecanoyl-ACP (n-C12:0ACP) => acyl carrier protein + 1,2-didodecanoyl-sn-glycerol 3-phosphate in the cytosol. 1-tetradecanoyl-sn-glycerol 3-phosphate O-acyltransferase (n-C12:0) (EC 2.3.1.51), encoded by WOE_RS16220.
- CTP + H+ + 1,2-didodecanoyl-sn-glycerol 3-phosphate => CDP-1,2-didodecanoylglycerol + Diphosphate in the cytosol. CDP-diacylglycerol synthetase (n-C12:0) (EC 2.7.7.41), encoded by WOE_RS15190.
- CDP-1,2-didodecanoylglycerol + Glycerol 3-phosphate => CMP + H+ + Phosphatidylglycerophosphate (didodecanoyl, n-C12:0) in the cytosol. Phosphatidylglycerol synthase (n-C12:0) (EC 2.7.8.5), encoded by WOE_RS18050.
- 1-acyl-sn-glycerol 3-phosphate(2-) + H2O => laurate + Glycerol 3-phosphate + H+ in the cytosol. Lysophospholipase L1 (2-acylglycerophosphotidate, n-C12:0) (EC 3.1.1.5), encoded by WOE_RS04370.
- Glycerol 3-phosphate + Myristoyl-ACP (n-C14:0ACP) => 1-tetradecanoyl-sn-glycerol 3-phosphate + acyl carrier protein in the cytosol. glycerol-3-phosphate acyltransferase (C14:0) (EC 2.3.1.15), encoded by WOE_RS11895 and WOE_RS17870.
- 1-tetradecanoyl-sn-glycerol 3-phosphate + Myristoyl-ACP (n-C14:0ACP) => acyl carrier protein + 1,2-ditetradecanoyl-sn-glycerol 3-phosphate in the cytosol. 1-tetradecanoyl-sn-glycerol 3-phosphate O-acyltransferase (n-C14:0) (EC 2.3.1.51), encoded by WOE_RS16220.
- 1-tetradecanoyl-sn-glycerol 3-phosphate + H2O => Glycerol 3-phosphate + H+ + tetradecanoate (n-C14:0) in the cytosol. Lysophospholipase L1 (2-acylglycerophosphotidate, n-C14:0) (EC 3.1.1.5), encoded by WOE_RS04370.
- Glycerol 3-phosphate + cis-tetradec-7-enoyl-[acyl-carrier protein] (n-C14:1) => 1-tetradec-7-enoyl-sn-glycerol 3-phosphate + acyl carrier protein in the cytosol. glycerol-3-phosphate acyltransferase (C14:1) (EC 2.3.1.15), encoded by WOE_RS17870 and WOE_RS11895.
- 1-tetradec-7-enoyl-sn-glycerol 3-phosphate + cis-tetradec-7-enoyl-[acyl-carrier protein] (n-C14:1) => acyl carrier protein + 1,2-ditetradec-7-enoyl-sn-glycerol 3-phosphate in the cytosol. 1-tetradec-7-enoyl-sn-glycerol 3-phosphate O-acyltransferase (n-C14:1) (EC 2.3.1.51), encoded by WOE_RS16220.
- CTP + H+ + 1,2-ditetradec-7-enoyl-sn-glycerol 3-phosphate => CDP-1,2-ditetradec-7-enoylglycerol + Diphosphate in the cytosol. CDP-diacylglycerol synthetase (n-C14:1) (EC 2.7.7.41), encoded by WOE_RS15190.
- CDP-1,2-ditetradec-7-enoylglycerol + Glycerol 3-phosphate => CMP + H+ + Phosphatidylglycerophosphate (ditetradec-7-enoyl, n-C14:1) in the cytosol. Phosphatidylglycerol synthase (n-C14:1) (EC 2.7.8.5), encoded by WOE_RS18050.
- 1-tetradec-7-enoyl-sn-glycerol 3-phosphate + H2O => Glycerol 3-phosphate + H+ + tetradecenoate (n-C14:1) in the cytosol. Lysophospholipase L1 (2-acylglycerophosphotidate, n-C14:1) (EC 3.1.1.5), encoded by WOE_RS04370.
- Glycerol 3-phosphate + Palmitoyl-ACP (n-C16:0ACP) => 1-hexadecanoyl-sn-glycerol 3-phosphate + acyl carrier protein in the cytosol. glycerol-3-phosphate acyltransferase (C16:0) (EC 2.3.1.15), encoded by WOE_RS11895 and WOE_RS17870.
- 1-hexadecanoyl-sn-glycerol 3-phosphate + Palmitoyl-CoA (n-C16:0CoA) => CoA + 1,2-dihexadecanoyl-sn-glycerol 3-phosphate in the cytosol. palmitoyl-1-acylglycerol-3-phosphate O-acyltransferase (EC 2.3.1.51), encoded by WOE_RS16220.
- CTP + H+ + 1,2-dihexadecanoyl-sn-glycerol 3-phosphate => CDP-1,2-dihexadecanoylglycerol + Diphosphate in the cytosol. CDP-diacylglycerol synthetase (n-C16:0) (EC 2.7.7.41), encoded by WOE_RS15190.
- CDP-1,2-dihexadecanoylglycerol + Glycerol 3-phosphate => CMP + H+ + Phosphatidylglycerophosphate (dihexadecanoyl, n-C16:0) in the cytosol. Phosphatidylglycerol synthase (n-C16:0) (EC 2.7.8.5), encoded by WOE_RS18050.
- 1-hexadecanoyl-sn-glycerol 3-phosphate + Palmitoyl-ACP (n-C16:0ACP) => acyl carrier protein + 1,2-dihexadecanoyl-sn-glycerol 3-phosphate in the cytosol. 1-hexadecanoyl-sn-glycerol 3-phosphate O-acyltransferase (n-C16:0) (EC 2.3.1.51), encoded by WOE_RS16220.
- 1-hexadecanoyl-sn-glycerol 3-phosphate + H2O => Glycerol 3-phosphate + H+ + Hexadecanoate (n-C16:0) in the cytosol. Lysophospholipase L1 (2-acylglycerophosphotidate, n-C16:0) (EC 3.1.1.5), encoded by WOE_RS04370.
- Glycerol 3-phosphate + cis-hexadec-9-enoyl-[acyl-carrier protein] (n-C16:1) => 1-hexadec-9-enoyl-sn-glycerol 3-phosphate + acyl carrier protein in the cytosol. glycerol-3-phosphate acyltransferase (C16:1) (EC 2.3.1.15), encoded by WOE_RS17870 and WOE_RS11895.
- 1-hexadec-9-enoyl-sn-glycerol 3-phosphate + cis-hexadec-9-enoyl-[acyl-carrier protein] (n-C16:1) => acyl carrier protein + 1,2-dihexadec-9-enoyl-sn-glycerol 3-phosphate in the cytosol. 1-hexadec-7-enoyl-sn-glycerol 3-phosphate O-acyltransferase (n-C16:1) (EC 2.3.1.51), encoded by WOE_RS16220.
- CTP + H+ + 1,2-dihexadec-9-enoyl-sn-glycerol 3-phosphate => CDP-1,2-dihexadec-9-enoylglycerol + Diphosphate in the cytosol. CDP-diacylglycerol synthetase (n-C16:1) (EC 2.7.7.41), encoded by WOE_RS15190.
- CDP-1,2-dihexadec-9-enoylglycerol + Glycerol 3-phosphate => CMP + H+ + Phosphatidylglycerophosphate (dihexadec-9-enoyl, n-C16:1) in the cytosol. Phosphatidylglycerol synthase (n-C16:1) (EC 2.7.8.5), encoded by WOE_RS18050.
- 1-hexadec-9-enoyl-sn-glycerol 3-phosphate + H2O => Glycerol 3-phosphate + H+ + Hexadecenoate (n-C16:1) in the cytosol. Lysophospholipase L1 (2-acylglycerophosphotidate, n-C16:1) (EC 3.1.1.5), encoded by WOE_RS04370.
- Glycerol 3-phosphate + Octadecanoyl-ACP (n-C18:0ACP) => 1-octadecanoyl-sn-glycerol 3-phosphate + acyl carrier protein in the cytosol. glycerol-3-phosphate acyltransferase (C18:0) (EC 2.3.1.15), encoded by WOE_RS17870 and WOE_RS11895.
- 1-octadecanoyl-sn-glycerol 3-phosphate + Octadecanoyl-ACP (n-C18:0ACP) => acyl carrier protein + 1,2-dioctadecanoyl-sn-glycerol 3-phosphate in the cytosol. 1-octadecanoyl-sn-glycerol 3-phosphate O-acyltransferase (n-C18:0) (EC 2.3.1.51), encoded by WOE_RS16220.
- H2O + 1,2-dioctadecanoyl-sn-glycerol 3-phosphate => 1,2-Diacyl-sn-glycerol (dioctadecanoyl, n-C18:0) + phosphate in the cytosol. Phosphatidate phosphatase (n-C18:0) (EC 3.1.3.4), no gene assigned.
- 1,2-Diacyl-sn-glycerol (dioctadecanoyl, n-C18:0) + ATP => ADP + H+ + 1,2-dioctadecanoyl-sn-glycerol 3-phosphate in the cytosol. diacylglycerol kinase (n-C18:0) (EC 2.7.1.107), encoded by WOE_RS14855.
- 1-octadecanoyl-sn-glycerol 3-phosphate + H2O => Glycerol 3-phosphate + H+ + octadecanoate (n-C18:0) in the cytosol. Lysophospholipase L1 (2-acylglycerophosphotidate, n-C18:0) (EC 3.1.1.5), encoded by WOE_RS04370.
- Glycerol 3-phosphate + cis-octadec-11-enoyl-[acyl-carrier protein] (n-C18:1) => 1-octadec-11-enoyl-sn-glycerol 3-phosphate + acyl carrier protein in the cytosol. glycerol-3-phosphate acyltransferase (C18:1) (EC 2.3.1.15), encoded by WOE_RS17870 and WOE_RS11895.
- 1-octadec-11-enoyl-sn-glycerol 3-phosphate + cis-octadec-11-enoyl-[acyl-carrier protein] (n-C18:1) => acyl carrier protein + 1,2-dioctadec-11-enoyl-sn-glycerol 3-phosphate in the cytosol. 1-octadec-7-enoyl-sn-glycerol 3-phosphate O-acyltransferase (n-C18:1) (EC 2.3.1.51), encoded by WOE_RS16220.
- CTP + H+ + 1,2-dioctadec-11-enoyl-sn-glycerol 3-phosphate => CDP-1,2-dioctadec-11-enoylglycerol + Diphosphate in the cytosol. CDP-diacylglycerol synthetase (n-C18:1) (EC 2.7.7.41), encoded by WOE_RS15190.
- CDP-1,2-dioctadec-11-enoylglycerol + Glycerol 3-phosphate => CMP + H+ + Phosphatidylglycerophosphate (dioctadec-11-enoyl, n-C18:1) in the cytosol. Phosphatidylglycerol synthase (n-C18:1) (EC 2.7.8.5), encoded by WOE_RS18050.
- 1-octadec-11-enoyl-sn-glycerol 3-phosphate + H2O => Glycerol 3-phosphate + H+ + octadecenoate (n-C18:1) in the cytosol. Lysophospholipase L1 (2-acylglycerophosphotidate, n-C18:1) (EC 3.1.1.5), encoded by WOE_RS04370.
- fa4coa,Anteiso-C15:0 CoA Anteisopentadecanoyl-CoA + Glycerol 3-phosphate + H+ => 1-anteisopentadecanoyl-sn-glycerol 3-phosphate (12-methyl-tetradecanoyl, anteiso-C15) + CoA in the cytosol. anteisopentadecanoyl-glycerol-3-phosphate O-acyltransferase (EC 2.3.1.15), encoded by WOE_RS17870 and WOE_RS11895.
- 1-anteisopentadecanoyl-sn-glycerol 3-phosphate (12-methyl-tetradecanoyl, anteiso-C15) + fa4coa,Anteiso-C15:0 CoA Anteisopentadecanoyl-CoA => CoA + H+ + 1,2-dianteisopentadecanoyl-sn-glycerol 3-phosphate (12-methyl-tetradecanoyl, anteiso-C15) in the cytosol. anteisopentadecanoyl-1-acylglycerol-3-phosphate O-acyltransferase (EC 2.3.1.51), encoded by WOE_RS16220.
- CTP + H+ + 1,2-dianteisopentadecanoyl-sn-glycerol 3-phosphate (12-methyl-tetradecanoyl, anteiso-C15) => CDP-1,2-dianteisopentadecanoylglycerol (12-methyl-tetradecanoyl, anteiso-C15) + Diphosphate in the cytosol. anteisopentadecanoyl-phosphatidate cytidylyltransferase (EC 2.7.7.41), encoded by WOE_RS15190.
- CDP-1,2-dianteisopentadecanoylglycerol (12-methyl-tetradecanoyl, anteiso-C15) + Glycerol 3-phosphate => CMP + H+ + Phosphatidylglycerophosphate (12-methyl-tetradecanoyl, anteiso-C15) in the cytosol. anteisopentadecanoyl-CDPdiacylglycerolsn-glycerol-3-phosphate 3-phosphatidyltransferase (EC 2.7.8.5), encoded by WOE_RS18050.
- fa12coa,Anteiso-C17:0 CoA Anteisoheptadecanoyl-CoA + Glycerol 3-phosphate => 1-anteisoheptadecanoyl-sn-glycerol 3-phosphate (14-methyl-hexadecanoyl, anteiso-C17) + CoA in the cytosol. anteisoheptadecanoyl-glycerol-3-phosphate O-acyltransferase (EC 2.3.1.15), encoded by WOE_RS17870 and WOE_RS11895.
- 1-anteisoheptadecanoyl-sn-glycerol 3-phosphate (14-methyl-hexadecanoyl, anteiso-C17) + fa12coa,Anteiso-C17:0 CoA Anteisoheptadecanoyl-CoA => CoA + 1,2-dianteisoheptadecanoyl-sn-glycerol 3-phosphate (14-methyl-hexadecanoyl, anteiso-C17) in the cytosol. anteisoheptadecanoyl-1-acylglycerol-3-phosphate O-acyltransferase (EC 2.3.1.51), encoded by WOE_RS16220.
- CTP + H+ + 1,2-dianteisoheptadecanoyl-sn-glycerol 3-phosphate (14-methyl-hexadecanoyl, anteiso-C17) => CDP-1,2-dianteisoheptadecanoylglycerol (14-methyl-hexadecanoyl, anteiso-C17) + Diphosphate in the cytosol. anteisoheptadecanoyl-phosphatidate cytidylyltransferase (EC 2.7.7.41), encoded by WOE_RS15190.
- CDP-1,2-dianteisoheptadecanoylglycerol (14-methyl-hexadecanoyl, anteiso-C17) + Glycerol 3-phosphate => CMP + H+ + Phosphatidylglycerophosphate (14-methyl-hexadecanoyl, anteiso-C17) in the cytosol. anteisoheptadecanoyl-CDPdiacylglycerolsn-glycerol-3-phosphate 3-phosphatidyltransferase (EC 2.7.8.5), encoded by WOE_RS18050.
- H2O + Phosphatidylglycerophosphate (14-methyl-hexadecanoyl, anteiso-C17) => Phosphatidylglycerol (14-methyl-hexadecanoyl, anteiso-C17) + phosphate in the cytosol. anteisoheptadecanoyl-Phosphatidylglycerophosphate phosphohydrolase (EC 3.1.3.27), no gene assigned.
- CDP-1,2-dianteisoheptadecanoylglycerol (14-methyl-hexadecanoyl, anteiso-C17) + L-serine => CMP + H+ + Phosphatidylserine (14-methyl-hexadecanoyl, anteiso-C17) in the cytosol. anteisoheptadecanoyl-CDPdiacylglycerol-serine O-phosphatidyltransferase (EC 2.7.8.8), no gene assigned.
- H+ + Phosphatidylserine (14-methyl-hexadecanoyl, anteiso-C17) => CO2 + Phosphatidylethanolamine (14-methyl-hexadecanoyl, anteiso-C17) in the cytosol. anteisoheptadecanoyl-phosphatidylserine decarboxylase (EC 4.1.1.65), no gene assigned.
- H2O + 1,2-dianteisoheptadecanoyl-sn-glycerol 3-phosphate (14-methyl-hexadecanoyl, anteiso-C17) => 1,2-Dianteisoheptadecanoyl-sn-glycerol + phosphate in the cytosol. anteisoheptadecanoyl-phosphatidic acid phosphatase (EC 3.1.3.4), no gene assigned.
- 1,2-Dianteisoheptadecanoyl-sn-glycerol + UDPglucose <=> H+ + Monoglucosyl-1,2 dianteisoheptadecanoylglycerol + UDP in the cytosol. anteisoheptadecanoyl-UDP-glucosyltransferase (monoglucosyl), no gene assigned.
- Monoglucosyl-1,2 dianteisoheptadecanoylglycerol + UDPglucose <=> Diglucosyl-1,2 dianteisoheptadecanoylglycerol + H+ + UDP in the cytosol. anteisoheptadecanoyl-UDP-glucosyltransferase (diglucosyl), no gene assigned.
- 1,2-Dianteisoheptadecanoyl-sn-glycerol + ATP => ADP + H+ + 1,2-dianteisoheptadecanoyl-sn-glycerol 3-phosphate (14-methyl-hexadecanoyl, anteiso-C17) in the cytosol. anteisoheptadecanoyl-Diacylglycerol kinase (EC 2.7.1.107), encoded by WOE_RS14855.
- Glycerol 3-phosphate + H+ + fa1coa,Iso-C14:0 CoA Isotetradecanoyl-CoA => 1-isotetradecanoyl-sn-glycerol 3-phosphate (12-methyl-tridecanoyl, iso-C14) + CoA in the cytosol. isotetradecanoyl-glycerol-3-phosphate O-acyltransferase (EC 2.3.1.15), encoded by WOE_RS11895 and WOE_RS17870.
- 1-isotetradecanoyl-sn-glycerol 3-phosphate (12-methyl-tridecanoyl, iso-C14) + fa1coa,Iso-C14:0 CoA Isotetradecanoyl-CoA => CoA + H+ + 1,2-diisotetradecanoyl-sn-glycerol 3-phosphate (12-methyl-tridecanoyl, iso-C14) in the cytosol. isotetradecanoyl-1-acylglycerol-3-phosphate O-acyltransferase (EC 2.3.1.51), encoded by WOE_RS16220.
- CTP + H+ + 1,2-diisotetradecanoyl-sn-glycerol 3-phosphate (12-methyl-tridecanoyl, iso-C14) => CDP-1,2-diisotetradecanoylglycerol (12-methyl-tridecanoyl, iso-C14) + Diphosphate in the cytosol. isotetradecanoyl-phosphatidate cytidylyltransferase (EC 2.7.7.41), encoded by WOE_RS15190.
- CDP-1,2-diisotetradecanoylglycerol (12-methyl-tridecanoyl, iso-C14) + Glycerol 3-phosphate => CMP + H+ + Phosphatidylglycerophosphate (12-methyltridecanoyl, iso-C14) in the cytosol. isotetradecanoyl-CDPdiacylglycerolsn-glycerol-3-phosphate 3-phosphatidyltransferase (EC 2.7.8.5), encoded by WOE_RS18050.
- Glycerol 3-phosphate + H+ + fa3coa,Iso-C15:0 CoA Isopentadecanoyl-CoA => 1-isopentadecanoyl-sn-glycerol 3-phosphate (13-methyl-tetradecanoyl, iso-C15) + CoA in the cytosol. isopentadecanoyl-glycerol-3-phosphate O-acyltransferase (EC 2.3.1.15), encoded by WOE_RS17870 and WOE_RS11895.
- 1-isopentadecanoyl-sn-glycerol 3-phosphate (13-methyl-tetradecanoyl, iso-C15) + fa3coa,Iso-C15:0 CoA Isopentadecanoyl-CoA => CoA + H+ + 1,2-diisopentadecanoyl-sn-glycerol 3-phosphate (13-methyl-tetradecanoyl, iso-C15) in the cytosol. isopentadecanoyl-1-acylglycerol-3-phosphate O-acyltransferase (EC 2.3.1.51), encoded by WOE_RS16220.
- CTP + H+ + 1,2-diisopentadecanoyl-sn-glycerol 3-phosphate (13-methyl-tetradecanoyl, iso-C15) => CDP-1,2-diisopentadecanoylglycerol (13-methyl-tetradecanoyl, iso-C15) + Diphosphate in the cytosol. isopentadecanoyl-phosphatidate cytidylyltransferase (EC 2.7.7.41), encoded by WOE_RS15190.
- CDP-1,2-diisopentadecanoylglycerol (13-methyl-tetradecanoyl, iso-C15) + Glycerol 3-phosphate => CMP + H+ + Phosphatidylglycerophosphate (13-methyltetradecanoyl, iso-C15) in the cytosol. isopentadecanoyl-CDPdiacylglycerolsn-glycerol-3-phosphate 3-phosphatidyltransferase (EC 2.7.8.5), encoded by WOE_RS18050.
- Glycerol 3-phosphate + H+ + fa6coa,Iso-C16:0 CoA Isohexadecanoyl-CoA => 1-isohexadecanoyl-sn-glycerol 3-phosphate (14-methyl-pentadecanoyl, iso-C16) + CoA in the cytosol. isohexadecanoyl-glycerol-3-phosphate O-acyltransferase (EC 2.3.1.15), encoded by WOE_RS17870 and WOE_RS11895.
- 1-isohexadecanoyl-sn-glycerol 3-phosphate (14-methyl-pentadecanoyl, iso-C16) + fa6coa,Iso-C16:0 CoA Isohexadecanoyl-CoA => CoA + H+ + 1,2-diisohexadecanoyl-sn-glycerol 3-phosphate (14-methyl-pentadecanoyl, iso-C16) in the cytosol. isohexadecanoyl-1-acylglycerol-3-phosphate O-acyltransferase (EC 2.3.1.51), encoded by WOE_RS16220.
- CTP + H+ + 1,2-diisohexadecanoyl-sn-glycerol 3-phosphate (14-methyl-pentadecanoyl, iso-C16) => CDP-1,2-diisohexadecanoylglycerol (14-methyl-pentadecanoyl, iso-C16) + Diphosphate in the cytosol. isohexadecanoyl-phosphatidate cytidylyltransferase (EC 2.7.7.41), encoded by WOE_RS15190.
- CDP-1,2-diisohexadecanoylglycerol (14-methyl-pentadecanoyl, iso-C16) + Glycerol 3-phosphate => CMP + H+ + Phosphatidylglycerophosphate (14-methylpentadecanoyl, iso-C16) in the cytosol. isohexadecanoyl-CDPdiacylglycerolsn-glycerol-3-phosphate 3-phosphatidyltransferase (EC 2.7.8.5), encoded by WOE_RS18050.
- Glycerol 3-phosphate + fa11coa, Iso-C17:0 CoA Isoheptadecanoyl-CoA => 1-isoheptadecanoyl-sn-glycerol 3-phosphate (15-methyl-hexadecanoyl, iso-C17) + CoA in the cytosol. isoheptadecanoyl-glycerol-3-phosphate O-acyltransferase (EC 2.3.1.15), encoded by WOE_RS11895 and WOE_RS17870.
- 1-isoheptadecanoyl-sn-glycerol 3-phosphate (15-methyl-hexadecanoyl, iso-C17) + fa11coa, Iso-C17:0 CoA Isoheptadecanoyl-CoA => CoA + 1,2-diisoheptadecanoyl-sn-glycerol 3-phosphate (15-methyl-hexadecanoyl, iso-C17) in the cytosol. isoheptadecanoyl-1-acylglycerol-3-phosphate O-acyltransferase (EC 2.3.1.51), encoded by WOE_RS16220.
- CTP + H+ + 1,2-diisoheptadecanoyl-sn-glycerol 3-phosphate (15-methyl-hexadecanoyl, iso-C17) => CDP-1,2-diisoheptadecanoylglycerol (15-methyl-hexadecanoyl, iso-C17) + Diphosphate in the cytosol. isoheptadecanoyl-phosphatidate cytidylyltransferase (EC 2.7.7.41), encoded by WOE_RS15190.
- CDP-1,2-diisoheptadecanoylglycerol (15-methyl-hexadecanoyl, iso-C17) + Glycerol 3-phosphate => CMP + H+ + Phosphatidylglycerophosphate (15-methyl-hexadecanoyl, iso-C17) in the cytosol. isoheptadecanoyl-CDPdiacylglycerolsn-glycerol-3-phosphate 3-phosphatidyltransferase (EC 2.7.8.5), encoded by WOE_RS18050.
- H2O + Phosphatidylglycerophosphate (15-methyl-hexadecanoyl, iso-C17) => Phosphatidylglycerol (15-methyl-hexadecanoyl, iso-C17) + phosphate in the cytosol. isoheptadecanoyl-Phosphatidylglycerophosphate phosphohydrolase (EC 3.1.3.27), no gene assigned.
- CDP-1,2-diisoheptadecanoylglycerol (15-methyl-hexadecanoyl, iso-C17) + L-serine => CMP + H+ + Phosphatidylserine (15-methyl-hexadecanoyl, iso-C17) in the cytosol. isoheptadecanoyl-CDPdiacylglycerol-serine O-phosphatidyltransferase (EC 2.7.8.8), no gene assigned.
- H+ + Phosphatidylserine (15-methyl-hexadecanoyl, iso-C17) => CO2 + Phosphatidylethanolamine (15-methyl-hexadecanoyl, iso-C17) in the cytosol. isoheptadecanoyl-phosphatidylserine decarboxylase (EC 4.1.1.65), no gene assigned.
- H2O + 1,2-diisoheptadecanoyl-sn-glycerol 3-phosphate (15-methyl-hexadecanoyl, iso-C17) => 1,2-Diisoheptadecanoyl-sn-glycerol + phosphate in the cytosol. isoheptadecanoyl-phosphatidic acid phosphatase (EC 3.1.3.4), no gene assigned.
- 1,2-Diisoheptadecanoyl-sn-glycerol + ATP => ADP + H+ + 1,2-diisoheptadecanoyl-sn-glycerol 3-phosphate (15-methyl-hexadecanoyl, iso-C17) in the cytosol. isoheptadecanoyl-Diacylglycerol kinase (EC 2.7.1.107), encoded by WOE_RS14855.
- CTP + Glycerol 3-phosphate + H+ => CDPglycerol + Diphosphate in the cytosol. glycerol-3-phosphate cytidylyltransferase (EC 2.7.7.39), encoded by WOE_RS09945.
- Glycerol 3-phosphate + NAD+ <=> Dihydroxyacetone phosphate + H+ + NADH in the cytosol. Glycerol-3-Phosphate Dehydrogenase (NAD) (EC 1.1.1.94), encoded by WOE_RS12405.
- Dihydroxyacetone phosphate + H2O => glycerone + phosphate in the cytosol. Alkaline Phosphatase (EC 3.1.3.1), encoded by WOE_RS17235.
- Glycerol 3-phosphate + NADP+ => Dihydroxyacetone phosphate + H+ + NADPH in the cytosol. glycerol-3-phosphate dehydrogenase (NADP) (EC 1.1.1.94), encoded by WOE_RS12405.
- Glycerol 3-phosphate + O2 => Dihydroxyacetone phosphate + Hydrogen peroxide in the cytosol. glycerol 3 phosphate oxidase (EC 1.1.3.21), encoded by WOE_RS13145.
- CDP-1,2-dioctadecanoylglycerol + L-serine => CMP + H+ + phosphatidylserine (dioctadecanoyl, n-C18:0) in the cytosol. Phosphatidylserine syntase (n-C18:0) (EC 2.7.8.8), no gene assigned.
- H+ + phosphatidylserine (dioctadecanoyl, n-C18:0) => CO2 + phosphatidylethanolamine (dioctadecanoyl, n-C18:0) in the cytosol. Phosphatidylserine decarboxylase (n-C18:0) (EC 4.1.1.65), no gene assigned.
- Acetyl-CoA + H2O + 2,3,4,5-Tetrahydrodipicolinate <=> N Acetyl L 2 amino 6 oxopimelate + CoA in the cytosol. apolipoprotein N acyl transferase (EC 2.3.1.-), encoded by 1169304.3.1606.peg.
- 1,2-Diacyl-sn-glycerol (didodecanoyl, n-C12:0) + ATP => ADP + H+ + 1,2-didodecanoyl-sn-glycerol 3-phosphate in the cytosol. diacylglycerol kinase (n-C12:0) (EC 2.7.1.107), encoded by WOE_RS14855.
- 1,2-Diacyl-sn-glycerol (ditetradecanoyl, n-C14:0) + ATP => ADP + H+ + 1,2-ditetradecanoyl-sn-glycerol 3-phosphate in the cytosol. diacylglycerol kinase (n-C14:0) (EC 2.7.1.107), encoded by WOE_RS14855.
- 1,2-Diacyl-sn-glycerol (ditetradec-7-enoyl, n-C14:1) + ATP => ADP + H+ + 1,2-ditetradec-7-enoyl-sn-glycerol 3-phosphate in the cytosol. diacylglycerol kinase (n-C14:1) (EC 2.7.1.107), encoded by WOE_RS14855.
- 1,2-Diacyl-sn-glycerol (dihexadecanoyl, n-C16:0) + ATP => ADP + H+ + 1,2-dihexadecanoyl-sn-glycerol 3-phosphate in the cytosol. diacylglycerol kinase (n-C16:0) (EC 2.7.1.107), encoded by WOE_RS14855.
- 1,2-Diacyl-sn-glycerol (dihexadec-9-enoyl, n-C16:1) + ATP => ADP + H+ + 1,2-dihexadec-9-enoyl-sn-glycerol 3-phosphate in the cytosol. diacylglycerol kinase (n-C16:1) (EC 2.7.1.107), encoded by WOE_RS14855.
- 1,2-Diacyl-sn-glycerol (dioctadec-11-enoyl, n-C18:1) + ATP => ADP + H+ + 1,2-dioctadec-11-enoyl-sn-glycerol 3-phosphate in the cytosol. diacylglycerol kinase (n-C18:1) (EC 2.7.1.107), encoded by WOE_RS14855.
- sn-Glycero-3-phosphocholine + H2O => Choline + Glycerol 3-phosphate + H+ in the cytosol. Glycerophosphodiester Phosphodiesterase (Glycerophosphocholine) (EC 3.1.4.2, 3.1.4.46), encoded by WOE_RS07890 or WOE_RS13035 or WOE_RS13975.
- 1,2-Dianteisopentadecanoyl-sn-glycerol + ATP => ADP + H+ + 1,2-dianteisopentadecanoyl-sn-glycerol 3-phosphate (12-methyl-tetradecanoyl, anteiso-C15) in the cytosol. anteisopentadecanoyl-Diacylglycerol kinase (EC 2.7.1.107), encoded by WOE_RS14855.
- 1,2-Diisohexadecanoyl-sn-glycerol + ATP => ADP + H+ + 1,2-diisohexadecanoyl-sn-glycerol 3-phosphate (14-methyl-pentadecanoyl, iso-C16) in the cytosol. isohexadecanoyl-Diacylglycerol kinase (EC 2.7.1.107), encoded by WOE_RS14855.
- 1,2-Diisopentadecanoyl-sn-glycerol + ATP => ADP + H+ + 1,2-diisopentadecanoyl-sn-glycerol 3-phosphate (13-methyl-tetradecanoyl, iso-C15) in the cytosol. isopentadecanoyl-Diacylglycerol kinase (EC 2.7.1.107), encoded by WOE_RS14855.
- 1,2-Diisotetradecanoyl-sn-glycerol + ATP => ADP + H+ + 1,2-diisotetradecanoyl-sn-glycerol 3-phosphate (12-methyl-tridecanoyl, iso-C14) in the cytosol. isotetradecanoyl-Diacylglycerol kinase (EC 2.7.1.107), encoded by WOE_RS14855.
- 1-Acyl-sn-glycero-3-phosphoethanolamine (n-C12:0) + H2O => laurate + sn-Glycero-3-phosphoethanolamine + H+ in the cytosol. Lysophospholipase L1 (2-acylglycerophosphoethanolamine, n-C12:0) (EC 3.1.1.5), encoded by WOE_RS04370.
- sn-Glycero-3-phosphoethanolamine + H2O => Ethanolamine + Glycerol 3-phosphate + H+ in the cytosol. Glycerophosphodiester phosphodiesterase (Glycerophosphoethanolamine) (EC 3.1.4.46), encoded by WOE_RS07890 or WOE_RS13975 or WOE_RS13035.
- 1-Acyl-sn-glycero-3-phosphoethanolamine (n-C14:0) + H2O => sn-Glycero-3-phosphoethanolamine + H+ + tetradecanoate (n-C14:0) in the cytosol. Lysophospholipase L1 (2-acylglycerophosphoethanolamine, n-C14:0) (EC 3.1.1.5), encoded by WOE_RS04370.
- 1-Acyl-sn-glycero-3-phosphoethanolamine (n-C14:1) + H2O => sn-Glycero-3-phosphoethanolamine + H+ + tetradecenoate (n-C14:1) in the cytosol. Lysophospholipase L1 (2-acylglycerophosphoethanolamine, n-C14:1) (EC 3.1.1.5), encoded by WOE_RS04370.
- 1-Acyl-sn-glycero-3-phosphoethanolamine (n-C16:0) + H2O => sn-Glycero-3-phosphoethanolamine + H+ + Hexadecanoate (n-C16:0) in the cytosol. Lysophospholipase L1 (2-acylglycerophosphoethanolamine, n-C16:0) (EC 3.1.1.5), encoded by WOE_RS04370.
- 1-Acyl-sn-glycero-3-phosphoethanolamine (n-C16:1) + H2O => sn-Glycero-3-phosphoethanolamine + H+ + Hexadecenoate (n-C16:1) in the cytosol. Lysophospholipase L1 (2-acylglycerophosphoethanolamine, n-C16:1) (EC 3.1.1.5), encoded by WOE_RS04370.
- 1-Acyl-sn-glycero-3-phosphoethanolamine (n-C18:0) + H2O => sn-Glycero-3-phosphoethanolamine + H+ + octadecanoate (n-C18:0) in the cytosol. Lysophospholipase L1 (2-acylglycerophosphoethanolamine, n-C18:0) (EC 3.1.1.5), encoded by WOE_RS04370.
- 1-Acyl-sn-glycero-3-phosphoethanolamine (n-C18:1) + H2O => sn-Glycero-3-phosphoethanolamine + H+ + octadecenoate (n-C18:1) in the cytosol. Lysophospholipase L1 (2-acylglycerophosphoethanolamine, n-C18:1) (EC 3.1.1.5), encoded by WOE_RS04370.
- 1-Acyl-sn-glycero-3-phosphoglycerol (n-C12:0) + H2O => laurate + Glycerophosphoglycerol + H+ in the cytosol. Lysophospholipase L1 (2-acylglycerophosphoglycerol, n-C12:0) (EC 3.1.1.5), encoded by WOE_RS04370.
- Glycerophosphoglycerol + H2O => Glycerol 3-phosphate + Glycerol + H+ in the cytosol. Glycerophosphodiester phosphodiesterase (Glycerophosphoglycerol) (EC 3.1.4.46), encoded by WOE_RS07890 or WOE_RS13035 or WOE_RS13975.
- 1-Acyl-sn-glycero-3-phosphoglycerol (n-C14:0) + H2O => Glycerophosphoglycerol + H+ + tetradecanoate (n-C14:0) in the cytosol. Lysophospholipase L1 (2-acylglycerophosphoglycerol, n-C14:0) (EC 3.1.1.5), encoded by WOE_RS04370.
- 1-Acyl-sn-glycero-3-phosphoglycerol (n-C14:1) + H2O => Glycerophosphoglycerol + H+ + tetradecenoate (n-C14:1) in the cytosol. Lysophospholipase L1 (2-acylglycerophosphoglycerol, n-C14:1) (EC 3.1.1.5), encoded by WOE_RS04370.
- 1-Acyl-sn-glycero-3-phosphoglycerol (n-C16:0) + H2O => Glycerophosphoglycerol + H+ + Hexadecanoate (n-C16:0) in the cytosol. Lysophospholipase L1 (2-acylglycerophosphoglycerol, n-C16:0) (EC 3.1.1.5), encoded by WOE_RS04370.
- 1-Acyl-sn-glycero-3-phosphoglycerol (n-C16:1) + H2O => Glycerophosphoglycerol + H+ + Hexadecenoate (n-C16:1) in the cytosol. Lysophospholipase L1 (2-acylglycerophosphoglycerol, n-C16:1) (EC 3.1.1.5), encoded by WOE_RS04370.
- 1-Acyl-sn-glycero-3-phosphoglycerol (n-C18:0) + H2O => Glycerophosphoglycerol + H+ + octadecanoate (n-C18:0) in the cytosol. Lysophospholipase L1 (2-acylglycerophosphoglycerol, n-C18:0) (EC 3.1.1.5), encoded by WOE_RS04370.
- 1-Acyl-sn-glycero-3-phosphoglycerol (n-C18:1) + H2O => Glycerophosphoglycerol + H+ + octadecenoate (n-C18:1) in the cytosol. Lysophospholipase L1 (2-acylglycerophosphoglycerol, n-C18:1) (EC 3.1.1.5), encoded by WOE_RS04370.
- 2-dodecanoyl-sn-glycerol 3-phosphate + H2O => laurate + Glycerol 3-phosphate + 2 H+ in the cytosol. Lysophospholipase L2 (2-acylglycerophosphotidate, n-C12:0) (EC 3.1.1.5), encoded by WOE_RS04370.
- 2-tetradecanoyl-sn-glycerol 3-phosphate + H2O => Glycerol 3-phosphate + 2 H+ + tetradecanoate (n-C14:0) in the cytosol. Lysophospholipase L2 (2-acylglycerophosphotidate, n-C14:0) (EC 3.1.1.5), encoded by WOE_RS04370.
- 2-tetradec-7-enoyl-sn-glycerol 3-phosphate + H2O => Glycerol 3-phosphate + 2 H+ + tetradecenoate (n-C14:1) in the cytosol. Lysophospholipase L2 (2-acylglycerophosphotidate, n-C14:1) (EC 3.1.1.5), encoded by WOE_RS04370.
- 2-hexadecanoyl-sn-glycerol 3-phosphate + H2O => Glycerol 3-phosphate + 2 H+ + Hexadecanoate (n-C16:0) in the cytosol. Lysophospholipase L2 (2-acylglycerophosphotidate, n-C16:0) (EC 3.1.1.5), encoded by WOE_RS04370.
- 2-hexadec-9-enoyl-sn-glycerol 3-phosphate + H2O => Glycerol 3-phosphate + 2 H+ + Hexadecenoate (n-C16:1) in the cytosol. Lysophospholipase L2 (2-acylglycerophosphotidate, n-C16:1) (EC 3.1.1.5), encoded by WOE_RS04370.
- 2-octadecanoyl-sn-glycerol 3-phosphate + H2O => Glycerol 3-phosphate + 2 H+ + octadecanoate (n-C18:0) in the cytosol. Lysophospholipase L2 (2-acylglycerophosphotidate, n-C18:0) (EC 3.1.1.5), encoded by WOE_RS04370.
- 2-octadec-11-enoyl-sn-glycerol 3-phosphate + H2O => Glycerol 3-phosphate + 2 H+ + octadecenoate (n-C18:1) in the cytosol. Lysophospholipase L2 (2-acylglycerophosphotidate, n-C18:1) (EC 3.1.1.5), encoded by WOE_RS04370.
- 2-Acyl-sn-glycero-3-phosphoethanolamine (n-C12:0) + H2O => laurate + sn-Glycero-3-phosphoethanolamine + H+ in the cytosol. Lysophospholipase L2 (2-acylglycerophosphoethanolamine, n-C12:0) (EC 3.1.1.5), encoded by WOE_RS04370.
- 2-Acyl-sn-glycero-3-phosphoethanolamine (n-C14:0) + H2O => sn-Glycero-3-phosphoethanolamine + H+ + tetradecanoate (n-C14:0) in the cytosol. Lysophospholipase L2 (2-acylglycerophosphoethanolamine, n-C14:0) (EC 3.1.1.5), encoded by WOE_RS04370.
- 2-Acyl-sn-glycero-3-phosphoethanolamine (n-C14:1) + H2O => sn-Glycero-3-phosphoethanolamine + H+ + tetradecenoate (n-C14:1) in the cytosol. Lysophospholipase L2 (2-acylglycerophosphoethanolamine, n-C14:1) (EC 3.1.1.5), encoded by WOE_RS04370.
- 2-Acyl-sn-glycero-3-phosphoethanolamine (n-C16:0) + H2O => sn-Glycero-3-phosphoethanolamine + H+ + Hexadecanoate (n-C16:0) in the cytosol. Lysophospholipase L2 (2-acylglycerophosphoethanolamine, n-C16:0) (EC 3.1.1.5), encoded by WOE_RS04370.
- 2-Acyl-sn-glycero-3-phosphoethanolamine (n-C16:1) + H2O => sn-Glycero-3-phosphoethanolamine + H+ + Hexadecenoate (n-C16:1) in the cytosol. Lysophospholipase L2 (2-acylglycerophosphoethanolamine, n-C16:1) (EC 3.1.1.5), encoded by WOE_RS04370.
- 2-Acyl-sn-glycero-3-phosphoethanolamine (n-C18:0) + H2O => sn-Glycero-3-phosphoethanolamine + H+ + octadecanoate (n-C18:0) in the cytosol. Lysophospholipase L2 (2-acylglycerophosphoethanolamine, n-C18:0) (EC 3.1.1.5), encoded by WOE_RS04370.
- 2-Acyl-sn-glycero-3-phosphoethanolamine (n-C18:1) + H2O => sn-Glycero-3-phosphoethanolamine + H+ + octadecenoate (n-C18:1) in the cytosol. Lysophospholipase L2 (2-acylglycerophosphoethanolamine, n-C18:1) (EC 3.1.1.5), encoded by WOE_RS04370.
- 2-Acyl-sn-glycero-3-phosphoglycerol (n-C12:0) + H2O => laurate + Glycerophosphoglycerol + H+ in the cytosol. Lysophospholipase L2 (2-acylglycerophosphoglycerol, n-C12:0) (EC 3.1.1.5), encoded by WOE_RS04370.
- 2-Acyl-sn-glycero-3-phosphoglycerol (n-C14:0) + H2O => Glycerophosphoglycerol + H+ + tetradecanoate (n-C14:0) in the cytosol. Lysophospholipase L2 (2-acylglycerophosphoglycerol, n-C14:0) (EC 3.1.1.5), encoded by WOE_RS04370.
- 2-Acyl-sn-glycero-3-phosphoglycerol (n-C14:1) + H2O => Glycerophosphoglycerol + H+ + tetradecenoate (n-C14:1) in the cytosol. Lysophospholipase L2 (2-acylglycerophosphoglycerol, n-C14:1) (EC 3.1.1.5), encoded by WOE_RS04370.
- 2-Acyl-sn-glycero-3-phosphoglycerol (n-C16:0) + H2O => Glycerophosphoglycerol + H+ + Hexadecanoate (n-C16:0) in the cytosol. Lysophospholipase L2 (2-acylglycerophosphoglycerol, n-C16:0) (EC 3.1.1.5), encoded by WOE_RS04370.
- 2-Acyl-sn-glycero-3-phosphoglycerol (n-C16:1) + H2O => Glycerophosphoglycerol + H+ + Hexadecenoate (n-C16:1) in the cytosol. Lysophospholipase L2 (2-acylglycerophosphoglycerol, n-C16:1) (EC 3.1.1.5), encoded by WOE_RS04370.
- 2-Acyl-sn-glycero-3-phosphoglycerol (n-C18:0) + H2O => Glycerophosphoglycerol + H+ + octadecanoate (n-C18:0) in the cytosol. Lysophospholipase L2 (2-acylglycerophosphoglycerol, n-C18:0) (EC 3.1.1.5), encoded by WOE_RS04370.
- 2-Acyl-sn-glycero-3-phosphoglycerol (n-C18:1) + H2O => Glycerophosphoglycerol + H+ + octadecenoate (n-C18:1) in the cytosol. Lysophospholipase L2 (2-acylglycerophosphoglycerol, n-C18:1) (EC 3.1.1.5), encoded by WOE_RS04370.

Genes: WOE_RS16850, WOE_RS16220, WOE_RS17235, 1169304.3.1606.peg, WOE_RS07150, WOE_RS11740, WOE_RS14855, WOE_RS15190, WOE_RS17870, WOE_RS11895, WOE_RS09945, WOE_RS12405, WOE_RS13145, WOE_RS10890, WOE_RS08475, WOE_RS18025, WOE_RS13150, WOE_RS07890, WOE_RS13035, WOE_RS13975, WOE_RS04370, WOE_RS18050